Path2Models BMID000000140220: Steroid biosynthesis
Organism: Chromobacterium violaceum (strain ATCC 12472 / DSM 30191 / JCM 1249 / NBRC 12614 / NCIMB 9131 / NCTC 9757)
3 reactions and 1 gene.
The model assigns no subsystems; reactions are grouped by the KEGG pathway of their KEGG reaction, so a group may be only a fragment of its pathway. Arrows are two-way because the pipeline did not curate directions.

1. farnesyl-diphosphate:farnesyl-diphosphate farnesyltransferase, EC 2.5.1.-, 2.5.1.103, 2.5.1.21, 2.5.1.96
   2 Farnesyl diphosphate ⇌ diphosphate(3-) + presqualene diphosphate  (intracellular)
   Genes: MetaCyc_GHUD_4093_MONOMER
   KEGG R00702

2. presqualene-diphosphate diphosphate-lyase (reducing, squalene-forming), EC 1.3.1.-, 1.3.1.96, 2.5.1.21
   H(+) + presqualene diphosphate + NADPH ⇌ diphosphate(3-) + squalene + NADP(+)  (intracellular)
   Genes: MetaCyc_GHUD_4093_MONOMER
   KEGG R02872

3. squalene,NADPH:oxygen oxidoreductase (2,3-epoxidizing), EC 1.14.13.132, 1.14.99.7
   H(+) + squalene + dioxygen + NADPH ⇌ (S)-2,3-epoxysqualene + H2O + NADP(+)  (intracellular)
   KEGG R02874